One subsystem of Path2Models BMID000000140578, a genome-scale metabolic model of Mycobacterium sp. (strain Spyr1): 10 reactions and 9 genes.
The model assigns no subsystems; reactions are grouped by the KEGG pathway of their KEGG reaction, so a group may be only a fragment of its pathway. Arrows are two-way because the pipeline did not curate directions.

reaction | equation | compartment | EC | gene rule | PMID
Hydrogen selenide:NADP+ oxidoreductase | 2 H(+) + 3 H2O + 3 NADP(+) + hydrogen selenide ⇌ 5 H(+) + selenous acid + 3 NADPH | intracellular | 1.8.1.2, 1.8.1.9 | Mspyr1_44210 or Mspyr1_53350 | -
L-selenocysteine selenide-lyase (L-alanine-forming) | H(+) + L-alanine zwitterion + an oxidized electron acceptor + hydrogen selenide ⇌ AH2 + L-selenocysteine zwitterion | intracellular | 4.4.1.16 | Mspyr1_30200 | -
O-phosphorylhomoserine:selenocysteine Se-(3-amino-3-carboxypropyl)transferase | H(+) + O-phosphonato-L-homoserine(2-) + L-selenocysteine zwitterion ⇌ H(+) + L-selenocystathionine + phosphate | intracellular | 2.5.1.-, 2.5.1.48 | Mspyr1_14700 | -
O4-succinyl-L-homoserine:L-selenocysteine Se-(3-amino-3-carboxypropyl)transferase | H(+) + L-selenocystathionine + succinate(2-) ⇌ L-selenocysteine zwitterion + O-succinyl-L-homoserinate(1-) | intracellular | 2.5.1.48 | Mspyr1_14700 | -
ATP:selenate adenylyltransferase | 2 H(+) + selenic acid + ATP ⇌ 2 H(+) + diphosphate(3-) + adenosine 5'-phosphoselenate | intracellular | 2.7.7.4 | Mspyr1_17020 or Mspyr1_17030 | -
Selenomethionine:tRNAMet ligase (AMP-forming) | diphosphate(3-) + AMP + Sem-tRNA(Met) ⇌ L-selenomethionine + ATP + tRNA(Met) | intracellular | 6.1.1.10 | Mspyr1_13330 | -
Selenomethionine methanethiol-lyase (deaminating) | NH4(+) + 2-oxobutanoate + methylselenol ⇌ L-selenomethionine + H2O | intracellular | 4.4.1.1, 4.4.1.11 | Mspyr1_35630 | -
5-methyltetrahydropteroyltri-L-glutamate:L-selenohomocysteine Se-methyltransferase | 5 H(+) + L-selenomethionine + tetrahydropteroyltri-L-glutamate(4-) ⇌ 5 H(+) + selenohomocysteine + 5-methyltetrahydropteroyltri-L-glutamate(4-) | intracellular | 2.1.1.13, 2.1.1.14 | Mspyr1_23680 | -
Se-methyl-L-selenocysteine methaneselenol-lyase (deaminating; pyruvate-forming) | H2O + Se-methyl-L-selenocysteine zwitterion ⇌ NH4(+) + pyruvate + methylselenol | intracellular | 4.4.1.16 | Mspyr1_30200 | -
methaneselenol:NADP+ oxidoreductase | 2 H2O + 2 NADP(+) + methylselenol ⇌ 2 H(+) + Methylselenic acid + 2 NADPH | intracellular | 1.8.1.9 | Mspyr1_44210 or Mspyr1_53350 | -

Subsystem: Selenocompound metabolism